AGORA2 Campylobacter jejuni subsp jejuni 129 258: Glyoxylate and dicarboxylate metabolism
Organism: Campylobacter jejuni subsp jejuni 129 258
4 reactions and 4 genes.

1. Formate Dehydrogenase (FDH), EC 1.2.1.2
   Formate + Nicotinamide adenine dinucleotide -> Carbon dioxide + Nicotinamide adenine dinucleotide - reduced  (cytosol)
   Genes: CJE1_RS02560
   Rhea 15988; KEGG R00519; MetaNetX MNXR99475

2. Glycolate oxidase (GLYCTO1), EC 1.1.3.15
   glycolate + O2 -> glyoxylate + Hydrogen peroxide  (cytosol)
   Genes: CJE1_RS06705
   Rhea 25314; KEGG R00475; MetaNetX MNXR100338

3. Glyoxylate:NADP+ oxidoreductase (CoA-oxalylating) (GLXOR)
   Coenzyme A + glyoxylate + Nicotinamide adenine dinucleotide phosphate <-> Nicotinamide adenine dinucleotide phosphate - reduced + oxalyl-CoA  (cytosol)
   Genes: WP_002855343.1 or WP_002803271.1

4. (S)-2-Hydroxy-acid:oxygen 2-oxidoreductase (HAOR)
   O2 + (S)-2-Hydroxy acid <-> 2-Oxocarboxylate + Hydrogen peroxide  (cytosol)
   Genes: CJE1_RS06705

Genes: CJE1_RS02560, WP_002855343.1, WP_002803271.1, CJE1_RS06705